One subsystem of Lactobacillus plantarum strain L. plantarum A6 (Tjmoutinho/Lactobacillus), a genome-scale metabolic model of Lactiplantibacillus plantarum: 17 reactions and 4 genes.
The model file names no subsystems; reactions are grouped by the subsystem or pathway that their identifiers have in BiGG, VMH, KEGG or MetaCyc, so a group may be only a fragment of its pathway.

1. L-Glutamate:tRNA(Glu) ligase (AMP-forming), EC 6.1.1.17, 6.1.1.24
   ATP + L-Glutamate + tRNA-Glu -> PPi + AMP + H+ + L-Glutamyl-tRNA-Glu  (cytosol)
   Genes: 1590_._625_._peg_._653

2. precorrin-8X methylmutase, EC 5.4.1.2, 5.4.99.60
   2 H+ + Cobalt-precorrin 8 <-> Cobyrinate  (cytosol)
   Genes: 1590_._625_._peg_._754

3. Precorrin 8X 11,12-methylmutase, EC 5.4.1.2, 5.4.99.61
   3 H+ + Precorrin 8 <-> Hydrogenobyrinate  (cytosol)
   Genes: 1590_._625_._peg_._754

4. protoheme ferro-lyase (protoporphyrin-forming), EC 4.99.1.1
   Protoporphyrin + Fe2+ <-> Heme + 2 H+  (cytosol)
   Genes: 1590_._625_._peg_._1199

5. ATP:cobinamide Cobeta-adenosyltransferase, EC 2.5.1.17
   ATP + H+ + Cobinamide -> Triphosphate + Adenosyl cobinamide  (cytosol)

6. Adenosyl cobinamide kinase, EC 2.7.1.156
   ATP + Adenosyl cobinamide <-> ADP + H+ + Adenosyl cobinamide phosphate  (cytosol)
   Genes: 1590_._625_._peg_._3076

7. rxn04413, EC 2.7.1.156
   GTP + Adenosyl cobinamide <-> GDP + H+ + Adenosyl cobinamide phosphate  (cytosol)
   Genes: 1590_._625_._peg_._3076

8. Adenosyl cobinamide phosphate guanyltransferase, EC 2.7.7.62
   GTP + Adenosyl cobinamide phosphate -> PPi + H+ + Adenosylcobinamide-GDP  (cytosol)

9. Adenosylcobalamin 5'-phosphate synthase, EC 2.7.8.26
   alpha-Ribazole + Adenosylcobinamide-GDP -> H+ + GMP + Calomide  (cytosol)

10. Nicotinate-nucleotide:dimethylbenzimidazole phospho-D-ribosyltransferase, EC 2.4.2.21
   Nicotinate ribonucleotide + Dimethylbenzimidazole -> H+ + Niacin + alpha-Ribazole 5'-phosphate  (cytosol)

11. alpha-ribazole 5-phosphate phosphatase, EC 3.1.3.73
   H2O + alpha-Ribazole 5'-phosphate -> Phosphate + alpha-Ribazole  (cytosol)

12. Protoporphyrinogen-IX:oxygen oxidoreductase, EC 1.3.3.4
   6 H2O + 2 Protoporphyrin -> 3 O2 + 2 ProtoporphyrinogenIX  (cytosol)

13. Coproporphyrinogen:oxygen oxidoreductase(decarboxylating), EC 1.3.3.3
   2 H2O + 2 CO2 + ProtoporphyrinogenIX -> O2 + 2 H+ + CoproporphyrinogenIII  (cytosol)

14. Uroporphyrinogen-III carboxy-lyase, EC 4.1.1.37
   4 CO2 + CoproporphyrinogenIII -> 4 H+ + UroporphyrinogenIII  (cytosol)

15. S-Adenosyl-L-methionine:uroporphyrin-III C-methyltransferase, EC 2.1.1.107
   2 S-Adenosyl-L-methionine + UroporphyrinogenIII -> 2 S-Adenosyl-homocysteine + H+ + Precorrin 2  (cytosol)

16. S-Adenosyl-L-methionine:uroporphyrin-III C-methyltransferase, EC 1.3.1.76
   NAD + Precorrin 2 -> NADH + 2 H+ + Sirohydrochlorin  (cytosol)

17. S-Adenosyl-L-methionine:uroporphyrin-III C-methyltransferase, EC 4.99.1.4
   Sirohydrochlorin + Fe2+ -> 2 H+ + Siroheme  (cytosol)

Genes: 1590_._625_._peg_._653, 1590_._625_._peg_._3076, 1590_._625_._peg_._754, 1590_._625_._peg_._1199

Subsystem: Porphyrin and chlorophyll metabolism